HS (PaulineGHG/aucomana): CMP-8-amino-3,8-dideoxy-D-manno-octulosonate biosynthesis
Organism: an organism or community that the file does not name
4 reactions and 5 genes.

reaction | equation | compartment | EC | gene rule | PMID
DARAB5PISOM-RXN: arabinose 5-phosphate isomerase | aldehydo-D-arabinose 5-phosphate ⇌ D-ribulose 5-phosphate | cytosol | - | (CP000802_1_3392) or (CP000802_1_2835) | -
RXN-16804 | aldehydo-D-arabinose 5-phosphate ⇌ D-arabinofuranose 5-phosphate | cytosol | - | - | -
KDO-8PSYNTH-RXN: 3-deoxy-8-phosphooctulonate synthase | D-arabinofuranose 5-phosphate + phosphoenolpyruvate + H2O → 3-deoxy-D-manno-octulosonate 8-phosphate + phosphate | cytosol | - | (CP000802_1_1314) or (CP000802_1_1936) | -
KDO-8PPHOSPHAT-RXN: 3-deoxy-manno-octulosonate-8-phosphatase | 3-deoxy-D-manno-octulosonate 8-phosphate + H2O → 3-deoxy-α-D-manno-2-octulosonate + phosphate | cytosol | - | CP000802_1_3393 | -